One subsystem of AGORA2 Streptococcus agalactiae FSL S3 034, a genome-scale metabolic model of Streptococcus agalactiae FSL S3 034, version 2.01: 5 reactions and 5 genes.

- L-Glutamate 5-semialdehyde → 1-Pyrroline-5-carboxylate + H2O + H+ in the cytosol. L-Glutamate 5-Semialdehyde Dehydratase (Spontaneous), no gene assigned.
- L-arginine + Glycine ⇌ guanidinoacetic acid + Ornithine in the cytosol. Glycine Amidinotransferase, Cytosolic (EC 2.1.4.1), encoded by SAG0019_RS0112025 or fsa or SAG0019_RS0104085.
- Carbamoyl phosphate + Ornithine ⇌ L-citrulline + H+ + phosphate in the cytosol. ornithine carbamoyltransferase (EC 2.1.3.3), encoded by 1154779.3.1658_21.peg or 1154779.3.2076_21.peg.
- H+ + Ornithine → CO2 + Putrescine in the cytosol. Ornithine Decarboxylase (EC 4.1.1.17), no gene assigned.
- S-Adenosylmethioninamine + Putrescine → 5-Methylthioadenosine + H+ + Spermidine in the cytosol. Spermidine Synthase (EC 2.5.1.16), no gene assigned.

Genes: SAG0019_RS0112025, fsa, SAG0019_RS0104085, 1154779.3.1658_21.peg, 1154779.3.2076_21.peg

Subsystem: Urea cycle